Cardiolipin Biosynthesis CL(8:0/13:0/i-15:0/i-15:0) (SMP0669214)

Organism: Rattus norvegicus
Category: Metabolite Pathway / Metabolic
Propagated by homology from SMP0227802

Summary
Cardiolipin (CL) is an important component of the inner mitochondrial membrane where it constitutes about 20% of the total lipid composition. It is essential for the optimal function of numerous enzymes that are involved in mitochondrial energy metabolism (Wikipedia). Cardiolipin biosynthesis occurs mainly in the mitochondria, but there also exists an alternative synthesis route for CDP-diacylglycerol that takes place in the endoplasmic reticulum. This second route may supplement this pathway. All membrane-localized enzymes are coloured dark green in the image. First, dihydroxyacetone phosphate (or glycerone phosphate) from glycolysis is used by the cytosolic enzyme glycerol-3-phosphate dehydrogenase [NAD(+)] to synthesize sn-glycerol 3-phosphate. Second, the mitochondrial outer membrane enzyme glycerol-3-phosphate acyltransferase esterifies an acyl-group to the sn-1 position of sn-glycerol 3-phosphate to form 1-acyl-sn-glycerol 3-phosphate (lysophosphatidic acid or LPA). Third, the enzyme 1-acyl-sn-glycerol-3-phosphate acyltransferase converts LPA into phosphatidic acid (PA or 1,2-diacyl-sn-glycerol 3-phosphate) by esterifying an acyl-group to the sn-2 position of the glycerol backbone. PA is then transferred to the inner mitochondrial membrane to continue cardiolipin synthesis. Fourth, magnesium-dependent phosphatidate cytidylyltransferase catalyzes the conversion of PA into CDP-diacylglycerol. Fifth, CDP-diacylglycerol--glycerol-3-phosphate 3-phosphatidyltransferase synthesizes phosphatidylglycerophosphate (PGP). Sixth, phosphatidylglycerophosphatase and protein-tyrosine phosphatase dephosphorylates PGP to form phosphatidylglycerol (PG). Last, cardiolipin synthase catalyzes the synthesis of cardiolipin by transferring a phosphatidyl group from a second CDP-diacylglycerol to PG. It requires a divalent metal cation cofactor.

References
PMID 15057822, PMID 22673903, PMID 15489334, PMID 15632090